1121114.32 (emmamglass/ProbioticsAndWomensHealth): Drug metabolism - cytochrome P450
Organism: Blautia producta ATCC 27340 = DSM 2950
3 reactions and 3 genes.
The model file names no subsystems; reactions are grouped by the subsystem or pathway that their identifiers have in BiGG, VMH, KEGG or MetaCyc, so a group may be only a fragment of its pathway.
Gene identifiers with a prefix, such as bfr:BF1290, appear to be sequence matches in KEGG and can belong to other species.

1. 2-phenyl-1,3-propanediol monocarbamate:NAD+ oxidoreductase (rxn11834_c), EC 1.1.1.1
   2-Phenyl-1,3-propanediol monocarbamate + NAD <-> 3-Carbamoyl-2-phenylpropionaldehyde + NADH + H+  (cytosol)
   Genes: bfr:BF1290 or asac:ATHSA_1473 or csc:Csac_0395

2. 4-hydroxy-5-phenyltetrahydro-1,3-oxazin-2-one:NAD+ oxidoreductase (rxn11838_c), EC 1.1.1.1
   4-Hydroxy-5-phenyltetrahydro-1,3-oxazin-2-one + NAD -> 5-Phenyl-1,3-oxazinane-2,4-dione + NADH + H+  (cytosol)
   Genes: bfr:BF1290 or asac:ATHSA_1473 or csc:Csac_0395

3. alcophosphamide:NAD+ oxidoreductase (rxn11809_c), EC 1.1.1.1
   Aldophosphamide + NADH + H+ <-> Alcophosphamide + NAD  (cytosol)
   Genes: bfr:BF1290 or asac:ATHSA_1473 or csc:Csac_0395

Genes: bfr:BF1290, asac:ATHSA_1473, csc:Csac_0395